PWY-8328 in Phycisphaera mikurensis
Subsystem of Phycisphaera-mikurensis (paromita98/RECONSTRUCTION-OF-GENOME-SCALE-METABOLIC-MODEL), a genome-scale metabolic model of Phycisphaera mikurensis. It holds 3 reactions and 1 gene.

1. Acetate:CoA ligase (AMP-forming), EC 6.2.1.1
   ATP + CoA + Acetate → H+ + AMP + PPi + Acetyl-CoA  (cytosol)
   Genes: NC_017080_1_2663486_2665486

2. ATP:acetate adenylyltransferase, EC 6.2.1.1
   ATP + Acetate → PPi + Acetyl adenylate  (cytosol)
   Genes: NC_017080_1_2663486_2665486

3. acetyl adenylate:CoA acetyltransferase, EC 6.2.1.1
   CoA + Acetyl adenylate → H+ + AMP + Acetyl-CoA  (cytosol)
   Genes: NC_017080_1_2663486_2665486